One subsystem of AGORA2 Bacillus cereus BAG3X2 1, a genome-scale metabolic model of Bacillus cereus BAG3X2 1, version 2.01: 10 reactions and 15 genes.

- L-Glutamate 1-semialdehyde <=> 5-Amino-4-oxopentanoate in the cytosol. glutamate-1-semialdehyde aminotransferase (EC 5.4.3.8), encoded by IE3_RS05585 or IE3_RS24325.
- 2 5-Amino-4-oxopentanoate => 2 H2O + H+ + Porphobilinogen in the cytosol. Porphobilinogen Synthase (EC 4.2.1.24), encoded by IE3_RS05580.
- H2O + 4 Porphobilinogen => Hydroxymethylbilane + 4 Ammonium in the cytosol. Hydroxymethylbilane Synthase (EC 2.5.1.61, 4.3.1.8), encoded by IE3_RS05570.
- Hydroxymethylbilane => H2O + Uroporphyrinogen III in the cytosol. Uroporphyrinogen-Iii Synthase (EC 4.2.1.75), encoded by (WP_000992359.1 or IE3_RS05575) or (IE3_RS15715 or WP_000598136.1).
- 4 H+ + Uroporphyrinogen III => 4 CO2 + Coproporphyrinogen III in the cytosol. Uroporphyrinogen Decarboxylase (Uroporphyrinogen Iii) (EC 4.1.1.37), encoded by IE3_RS21660.
- Coproporphyrinogen III + 2 H+ + O2 => 2 CO2 + 2 H2O + Protoporphyrinogen IX in the cytosol. Coproporphyrinogen Oxidase (O2 Required) (EC 1.3.3.3), encoded by IE3_RS06270.
- 3 O2 + 2 Protoporphyrinogen IX => 6 H2O + 2 Protoporphyrin in the cytosol. protoporphyrin hydrolase (EC 1.3.3.4), encoded by IE3_RS15340 or IE3_RS21650.
- Fe2+ + Protoporphyrin => 2 H+ + Protoheme in the cytosol. Ferrochelatase, Cytosol, encoded by IE3_RS21300 or IE3_RS21655.
- Farnesyl diphosphate + H2O + Protoheme => Heme O + Diphosphate in the cytosol. Heme O synthase (EC 2.5.1.-), encoded by IE3_RS08190.
- UroporphyrinogenI + 4 H+ => 4 CO2 + Coproporphyrinogen I in the cytosol. uroporphyrinogen decarboxylase (uroporphyrinogen I) (EC 4.1.1.37), encoded by IE3_RS21660.

Genes: IE3_RS06270, IE3_RS21300, IE3_RS21655, IE3_RS05585, IE3_RS24325, IE3_RS08190, IE3_RS05570, IE3_RS05580, IE3_RS15340, IE3_RS21650, WP_000992359.1, IE3_RS05575, IE3_RS15715, WP_000598136.1, IE3_RS21660

Subsystem: Heme synthesis